1349.244 (emmamglass/PATHGENN): Glyoxylate and dicarboxylate metabolism
Organism: Streptococcus uberis
5 reactions and 9 genes.
The model file names no subsystems; reactions are grouped by the subsystem or pathway that their identifiers have in BiGG, VMH, KEGG or MetaCyc, so a group may be only a fragment of its pathway.
Identifiers like sub:SUB1850 are KEGG genes, often of other species, which seem to stand in for this genome's matching genes.

reaction | equation | compartment | EC | gene rule | PMID
rxn35247_c: Phosphoglycolate Phosphatase, Glyoxysomal | 2-Phosphoglycolate + H2O -> Glycolate + Phosphate | cytosol | 3.1.3.18 | sub:SUB1850 or sagi:MSA_8460 or orn:DV701_13055 or rgn:RGna_11725 | -
rxn19763_c: Aminomethyltransferase | NAD + Glycine + Tetrahydrofolate <-> NADH + CO2 + NH3 + 5-10-Methylenetetrahydrofolate | cytosol | 1.4.4.2, 1.8.1.4, 2.1.2.10 | sub:SUB1100 | -
rxn18964_c: 2-Keto-4-Hydroxyglutaric Aldolase | 4-Hydroxy-2-oxoglutarate <-> Glyoxalate + Pyruvate | cytosol | 4.1.3.16, 4.1.3.42 | sub:SUB1204 or sub:SUB1601 | -
rxn16825_c: (2S)-ethylmalonyl-CoA epimerase | Ethylmalonyl-CoA <-> (2R)-ethylmalonyl-CoA | cytosol | 5.1.99.1 | mfun:GXM21_09815 | -
rxn31381_c: CAT | 2 H2O2 -> 2 H2O + O2 | cytosol | 1.11.1.21, 1.11.1.6 | rsa:RSal33209_0845 | -